One subsystem of L_lactis_310 (DriesClose/Validation-PaRMMoSaHN), a genome-scale metabolic model of an organism or community that the file does not name: 33 reactions and 1 gene.

reaction | equation | compartment | EC | gene rule | PMID
Butanoate:CoA ligase (AMP-forming) | ATP + CoA + Butyrate -> PPi + H+ + AMP + Butyryl-CoA | cytosol | 6.2.1.2, 6.2.1.3 | MAHDIM_04390 | -
Palmitate:CoA ligase (AMP-forming) | ATP + CoA + Palmitate -> PPi + H+ + AMP + Palmitoyl-CoA | cytosol | 6.2.1.2, 6.2.1.3 | MAHDIM_04390 | -
FACOAL140(ISO) | ATP + CoA + fa1 -> PPi + AMP + fa1coa | cytosol | 6.2.1.2, 6.2.1.3 | MAHDIM_04390 | -
FACOAL150(anteiso) | ATP + CoA + fa4 -> PPi + AMP + fa4coa | cytosol | 6.2.1.2, 6.2.1.3 | MAHDIM_04390 | -
FACOAL150(ISO) | ATP + CoA + fa3 -> PPi + AMP + fa3coa | cytosol | 6.2.1.2, 6.2.1.3 | MAHDIM_04390 | -
FACOAL160(ISO) | ATP + CoA + fa6 -> PPi + AMP + fa6coa | cytosol | 6.2.1.2, 6.2.1.3 | MAHDIM_04390 | -
FACOAL170(anteiso) | ATP + CoA + fa12 -> PPi + AMP + fa12coa | cytosol | 6.2.1.2, 6.2.1.3 | MAHDIM_04390 | -
FACOAL170(ISO) | ATP + CoA + fa11 -> PPi + AMP + fa11coa | cytosol | 6.2.1.2, 6.2.1.3 | MAHDIM_04390 | -
acyl-coenzyme A ligase | ATP + CoA + Myristic acid -> PPi + H+ + AMP + Myristoyl-CoA | cytosol | 6.2.1.2, 6.2.1.3 | MAHDIM_04390 | -
fatty-acid-CoA ligase (decanoate transport via vectoral Co-A coupling) | ATP [cytosol] + CoA [cytosol] + H+ [extracellular space] + Decanoate [extracellular space] -> PPi [cytosol] + 2 H+ [cytosol] + AMP [cytosol] + Decanoyl-CoA [cytosol] | several | 6.2.1.2, 6.2.1.3 | MAHDIM_04390 | -
fatty-acid-CoA ligase (dodecanoate transport via vectoral Co-A coupling) | ATP [cytosol] + CoA [cytosol] + H+ [extracellular space] + ddca [extracellular space] -> PPi [cytosol] + 2 H+ [cytosol] + AMP [cytosol] + Lauroyl-CoA [cytosol] | several | 6.2.1.2, 6.2.1.3 | MAHDIM_04390 | -
fatty-acid-CoA ligase (tetradecanoate transport via vectoral Co-A coupling) | ATP [cytosol] + CoA [cytosol] + H+ [extracellular space] + Myristic acid [extracellular space] -> PPi [cytosol] + 2 H+ [cytosol] + AMP [cytosol] + Myristoyl-CoA [cytosol] | several | 6.2.1.2, 6.2.1.3 | MAHDIM_04390 | -
fatty-acid-CoA ligase (tetradecenoate transport via vectoral Co-A coupling) | ATP [cytosol] + CoA [cytosol] + H+ [extracellular space] + tetradecenoate [extracellular space] -> PPi [cytosol] + H+ [cytosol] + AMP [cytosol] + Tetradecenoyl-CoA [cytosol] | several | 6.2.1.2, 6.2.1.3 | MAHDIM_04390 | -
fatty-acid-CoA ligase (hexadecanoate transport via vectoral Co-A coupling) | ATP [cytosol] + CoA [cytosol] + H+ [extracellular space] + Palmitate [extracellular space] -> PPi [cytosol] + 2 H+ [cytosol] + AMP [cytosol] + Palmitoyl-CoA [cytosol] | several | 6.2.1.2, 6.2.1.3 | MAHDIM_04390 | -
fatty-acid-CoA ligase (hexadecenoate transport via vectoral Co-A coupling) | ATP [cytosol] + CoA [cytosol] + H+ [extracellular space] + hexadecenoate [extracellular space] -> PPi [cytosol] + H+ [cytosol] + AMP [cytosol] + Hexadecenoyl-CoA [cytosol] | several | 6.2.1.2, 6.2.1.3 | MAHDIM_04390 | -
fatty-acid-CoA ligase (octadecanoate transport via vectoral Co-A coupling) | ATP [cytosol] + CoA [cytosol] + H+ [extracellular space] + ocdca [extracellular space] -> PPi [cytosol] + 2 H+ [cytosol] + AMP [cytosol] + strcoa [cytosol] | several | 6.2.1.2, 6.2.1.3 | MAHDIM_04390 | -
fatty-acid-CoA ligase (octadecenoate transport via vectoral Co-A coupling) | ATP [cytosol] + CoA [cytosol] + H+ [extracellular space] + octadecenoate [extracellular space] -> PPi [cytosol] + H+ [cytosol] + AMP [cytosol] + Octadecenoyl-CoA [cytosol] | several | 6.2.1.2, 6.2.1.3 | MAHDIM_04390 | -
fatty-acid-CoA ligase (hexanoate transport via vectoral Co-A coupling) | ATP [cytosol] + CoA [cytosol] + H+ [extracellular space] + Hexanoate [extracellular space] -> PPi [cytosol] + 2 H+ [cytosol] + AMP [cytosol] + Hexanoyl-CoA [cytosol] | several | 6.2.1.2, 6.2.1.3 | MAHDIM_04390 | -
fatty-acid-CoA ligase (octanoate transport via vectoral Co-A coupling) | ATP [cytosol] + CoA [cytosol] + H+ [extracellular space] + octanoate [extracellular space] -> PPi [cytosol] + 2 H+ [cytosol] + AMP [cytosol] + Octanoyl-CoA [cytosol] | several | 6.2.1.2, 6.2.1.3 | MAHDIM_04390 | -
octanoyl-CoA ligase | ATP + CoA + octanoate -> PPi + H+ + AMP + Octanoyl-CoA | cytosol | 6.2.1.2, 6.2.1.3 | MAHDIM_04390 | -
fatty-acid--CoA ligase (octadecynoate) | ATP + CoA + octadecynoate -> PPi + AMP + Octadecynoyl-CoA | cytosol | 6.2.1.2, 6.2.1.3 | MAHDIM_04390 | -
acyl-coenzyme A ligase | ATP + CoA + ocdca -> PPi + H+ + AMP + strcoa | cytosol | 6.2.1.2, 6.2.1.3 | MAHDIM_04390 | -
acyl-coenzyme A ligase | ATP + CoA + ddca -> PPi + H+ + AMP + Lauroyl-CoA | cytosol | 6.2.1.2, 6.2.1.3 | MAHDIM_04390 | -
fatty-acid--CoA ligase (decanoate), peroxisomal | ATP + CoA + Decanoate -> PPi + H+ + AMP + Decanoyl-CoA | cytosol | 6.2.1.2, 6.2.1.3 | MAHDIM_04390 | -
fatty-acid--CoA ligase (Iso-C16:1) | ATP + CoA + Fatty acid (Iso-C16:1) <-> PPi + H+ + AMP + Iso-C16:1 CoA | cytosol | 6.2.1.2, 6.2.1.3 | MAHDIM_04390 | -
fatty-acid--CoA ligase (anteiso-C17:1) | ATP + CoA + Fatty acid (Anteiso-C17:1) <-> PPi + H+ + AMP + Anteiso-C17:1 CoA | cytosol | 6.2.1.2, 6.2.1.3 | MAHDIM_04390 | -
fatty-acid--CoA ligase (Iso-C17:1) | ATP + CoA + Fatty acid (Iso-C17:1) <-> PPi + H+ + AMP + Iso-C17:1 CoA | cytosol | 6.2.1.2, 6.2.1.3 | MAHDIM_04390 | -
fatty-acid--CoA ligase (Iso-C14:0) | ATP + CoA + fa1 -> PPi + AMP + Iso-C14:0 CoA | cytosol | 6.2.1.2, 6.2.1.3 | MAHDIM_04390 | -
fatty-acid--CoA ligase (anteiso-C15:0) | ATP + CoA + fa4 -> PPi + AMP + Anteiso-C15:0 CoA | cytosol | 6.2.1.2, 6.2.1.3 | MAHDIM_04390 | -
fatty-acid--CoA ligase (Iso-C15:0) | ATP + CoA + fa3 -> PPi + AMP + Iso-C15:0 CoA | cytosol | 6.2.1.2, 6.2.1.3 | MAHDIM_04390 | -
fatty-acid--CoA ligase (Iso-C16:0) | ATP + CoA + fa6 -> PPi + AMP + Iso-C16:0 CoA | cytosol | 6.2.1.2, 6.2.1.3 | MAHDIM_04390 | -
fatty-acid--CoA ligase (Iso-C17:0) | ATP + CoA + fa11 -> PPi + AMP + Iso-C17:0 CoA | cytosol | 6.2.1.2, 6.2.1.3 | MAHDIM_04390 | -
acyl coa transferase (c18:1(c9)) | ATP + CoA + Oleate -> PPi + H+ + AMP + cis-octadec-9-enoyl-coa | cytosol | 6.2.1.2, 6.2.1.3 | MAHDIM_04390 | -

Subsystem: phosphatidylcholine acyl editing